pyrimidine deoxyribonucleotides biosynthesis from CTP in Alistipes putredinis DSM 17216
Subsystem of Generated by homology with MetaCyc database (JunGeng/Microbiota-D3), a genome-scale metabolic model of Alistipes putredinis DSM 17216. It holds 3 reactions and 2 genes.

1. dTDP kinase (DTDPKIN-RXN), EC 2.7.4.6
   ATP + dTDP => ADP + dTTP  (system)
   Genes: ALIPUT_RS03955

2. dCDP kinase (DCDPKIN-RXN), EC 2.7.4.6
   ATP + dCDP => ADP + dCTP  (system)
   Genes: ALIPUT_RS03955

3. dTMP synthase;thymidylate synthase;5,10-methylenetetrahydrofolate:dUMP C-methyltransferase (THYMIDYLATESYN-RXN), EC 2.1.1.45
   dUMP + (-)CH2H4folate => DIHYDROFOLATE-GLU-N + dTMP  (system)
   Genes: thyA